One subsystem of AGORA 1.03 Paenibacillus graminis C4D1M, a genome-scale metabolic model of Paenibacillus graminis C4D1M: 20 reactions and 40 genes.

- ATP + 5-Phospho-alpha-D-ribose 1-diphosphate => Diphosphate + 1-(5-Phosphoribosyl)-ATP in the cytosol. ATP phosphoribosyltransferase (EC 2.4.2.17), encoded by g.1267.peg.5896 or (unknown gene and g.1267.peg.4233).
- H2O + 1-(5-Phosphoribosyl)-ATP => H+ + Diphosphate + 1-(5-Phosphoribosyl)-AMP in the cytosol. phosphoribosyl-ATP pyrophosphatase (EC 3.6.1.31), encoded by g.1267.peg.5962 and g.1267.peg.5675.
- H2O + 1-(5-Phosphoribosyl)-AMP => 1-(5-Phosphoribosyl)-5-[(5-phosphoribosylamino)methylideneamino]imidazole-4-carboxamide in the cytosol. phosphoribosyl-AMP cyclohydrolase (EC 3.5.4.19), encoded by (g.1267.peg.5962 and g.1267.peg.5675) or g.1267.peg.5165.
- 1-(5-Phosphoribosyl)-5-[(5-phosphoribosylamino)methylideneamino]imidazole-4-carboxamide <=> 5-[(5-phospho-1-deoxyribulos-1-ylamino)methylideneamino]-1-(5-phosphoribosyl)imidazole-4-carboxamide in the cytosol. 1-(5-phosphoribosyl)-5-[(5-phosphoribosylamino)methylideneamino)imidazole-4-carboxamide isomerase (EC 5.3.1.16), encoded by g.1267.peg.5152.
- L-glutamine + 5-[(5-phospho-1-deoxyribulos-1-ylamino)methylideneamino]-1-(5-phosphoribosyl)imidazole-4-carboxamide => 5-Amino-1-(5-Phospho-D-ribosyl)imidazole-4-carboxamide + D-erythro-1-(Imidazol-4-yl)glycerol 3-phosphate + L-glutamate(1-) + H+ in the cytosol. Imidazole-glycerol-3-phosphate synthase (EC 2.4.2.-, 4.1.3.-, 4.3.2.), encoded by (g.1267.peg.5289 and g.1267.peg.5102) or g.1267.peg.3822.
- D-erythro-1-(Imidazol-4-yl)glycerol 3-phosphate => H2O + 3-(Imidazol-4-yl)-2-oxopropyl phosphate in the cytosol. imidazoleglycerol-phosphate dehydratase (EC 4.2.1.19), encoded by g.1267.peg.5706.
- 2-Oxoglutarate + L-Histidinol phosphate <=> L-glutamate(1-) + 3-(Imidazol-4-yl)-2-oxopropyl phosphate in the cytosol. Histidinol-phosphate aminotransferase (EC 2.6.1.9), encoded by g.1267.peg.3921 and (g.1267.peg.619 or g.1267.peg.5863).
- H2O + N-Formyl-L-glutamate <=> Formate + L-glutamate(1-) in the cytosol. Nforglu[c] amidohydrolase (EC 3.5.1.68), encoded by g.1267.peg.4746.
- H2O + L-Histidinol phosphate => L-Histidinol + phosphate in the cytosol. histidinol-phosphatase (EC 3.1.3.15), encoded by g.1267.peg.397.
- H2O + L-Histidinol + 2 NAD+ => 3 H+ + L-histidine + 2 NADH in the cytosol. histidinol dehydrogenase (EC 1.1.1.23), encoded by g.1267.peg.5886.
- L-histidine => Ammonium + Urocanate in the cytosol. Histidase, encoded by g.1267.peg.5081 or g.1267.peg.4190 or g.1267.peg.4641.
- H2O + Urocanate => 4-Imidazolone-5-propanoate in the cytosol. Urocanase (EC 4.2.1.49), encoded by g.1267.peg.4023.
- 4-Imidazolone-5-propanoate + H2O => N-Formimidoyl-L-glutamate + H+ in the cytosol. Imidazolonepropionase (EC 3.5.2, 3.5.2.7), encoded by g.1267.peg.4473.
- N-Formimidoyl-L-glutamate + H2O + H+ => Formamide + L-glutamate(1-) in the cytosol. formimidoylglutamase (EC 3.5.3.8), encoded by g.1267.peg.974 or g.1267.peg.2586.
- N-Formimidoyl-L-glutamate + H2O + H+ <=> N-Formyl-L-glutamate + Ammonium in the cytosol. N-Formimino-L-glutamate iminohydrolase, encoded by g.1267.peg.4295.
- H+ + L-histidine => CO2 + histamium in the cytosol. Histidine Decarboxylase (EC 4.1.1.22, 4.1.1.28), encoded by g.1267.peg.1046.
- L-Histidinol + NAD+ <=> H+ + L-Histidinal + NADH in the cytosol. L-histidinol:NAD+ oxidoreductase, encoded by g.1267.peg.5886 or g.1267.peg.5886.
- H2O + L-Histidinal + NAD+ => 2 H+ + L-histidine + NADH in the cytosol. L-histidinal:NAD+ oxidoreductase, encoded by g.1267.peg.5886 or g.1267.peg.5886.
- H2O + imidazole-4-acetaldehyde + NAD+ => 2 H+ + imidazol-4-ylacetate + NADH in the cytosol. Imidazole Acetaldeyde Dehydrogenase (EC 1.2.1.3), encoded by g.1267.peg.3441 or g.1267.peg.1154 or g.1267.peg.4839 or g.1267.peg.1720 or g.1267.peg.5698 or g.1267.peg.1942 or g.1267.peg.1589 or g.1267.peg.4287 or g.1267.peg.4474 or g.1267.peg.1649 or g.1267.peg.6883 or g.1267.peg.1290.
- H2O + Indole-3-acetamide => indole-3-acetate + Ammonium in the cytosol. iad[c] amidohydrolase, encoded by g.1267.peg.687 or g.1267.peg.4353 or g.1267.peg.4964.

Subsystem: Histidine metabolism